A KEGG organism pathway
Organism: Pseudarthrobacter oxydans (Prokaryotes > Bacteria > Actinomycetota > Pseudarthrobacter) (part 4 of 8)
Genes are placed on KEGG's reference pathway by orthology. The organism may not use every step.

Reaction sequence 55 (genes listed for only part of it):
Step 5: 3-Oxo-5,6-dehydrosuberyl-CoA semialdehyde <=> 3-Oxo-5,6-dehydrosuberyl-CoA. 3-Oxo-5,6-dehydrosuberyl-CoA semialdehyde + NADP+ + H2O <=> 3-Oxo-5,6-dehydrosuberyl-CoA + NADPH + H+ (R09820, EC 1.2.1.91). Catalysed by oxepin-CoA hydrolase / 3-oxo-5,6-dehydrosuberyl-CoA semialdehyde dehydrogenase: paaZ.
Step 6: 3-Oxo-5,6-dehydrosuberyl-CoA <=> 5-Carboxy-2-pentenoyl-CoA. Reaction R09839. No gene is listed for this step.
Step 7: 5-Carboxy-2-pentenoyl-CoA <=> (3S)-3-Hydroxyadipyl-CoA. 5-Carboxy-2-pentenoyl-CoA + H2O <=> (3S)-3-Hydroxyadipyl-CoA (R06942, EC 4.2.1.17). Catalysed by enoyl-CoA hydratase: SMD14_00410, SMD14_02685.
Step 8: (3S)-3-Hydroxyadipyl-CoA <=> 3-Oxoadipyl-CoA. (3S)-3-Hydroxyadipyl-CoA + NAD+ <=> 3-Oxoadipyl-CoA + NADH + H+ (R06941, EC 1.1.1.157). Catalysed by 3-hydroxybutyryl-CoA dehydrogenase: SMD14_10675, SMD14_16255, SMD14_17770.
Step 9: 3-Oxoadipyl-CoA <=> Succinyl-CoA. Succinyl-CoA + Acetyl-CoA <=> CoA + 3-Oxoadipyl-CoA (R00829, EC 2.3.1.16). Catalysed by acetyl-CoA acyltransferase: SMD14_00390, SMD14_08425.

Reaction sequence 56 (genes listed for only part of it):
Step 1: L-Lysine <=> 5-Aminopentanamide. L-Lysine + Oxygen <=> 5-Aminopentanamide + CO2 + H2O (R00449, EC 1.13.12.2). Catalysed by lysine 2-monooxygenase: SMD14_05930.
Step 2: 5-Aminopentanamide <=> 5-Aminopentanoate. Reaction R02273. No gene is listed for this step.
Step 3: 5-Aminopentanoate <=> 5-Oxopentanoate. 5-Aminopentanoate + 2-Oxoglutarate <=> 5-Oxopentanoate + L-Glutamate (R02274, EC 2.6.1.48). Catalysed by 4-aminobutyrate aminotransferase / (S)-3-amino-2-methylpropionate transaminase / 5-aminovalerate transaminase: gabT (SMD14_15105).
Step 4: 5-Oxopentanoate <=> Glutarate. 5-Oxopentanoate + NAD+ + H2O <=> Glutarate + NADH + H+ (R02401, EC 1.2.1.20). Catalysed by succinate-semialdehyde dehydrogenase / glutarate-semialdehyde dehydrogenase: SMD14_00215, SMD14_00385, SMD14_04615, SMD14_06440.
Step 5: Glutarate + 2-Oxoglutarate <=> (S)-2-Hydroxyglutarate + Succinate. Reaction R12216. No gene is listed for this step.
Step 6: (S)-2-Hydroxyglutarate <=> 2-Oxoglutarate. (S)-2-Hydroxyglutarate + Quinone <=> 2-Oxoglutarate + Hydroquinone (R12217, EC 1.1.5.13). Catalysed by (S)-2-hydroxyglutarate dehydrogenase: lhgO (SMD14_08820).
Step 7: From the product of step 4: Glutarate <=> Glutaryl-CoA. Reaction R13035. No gene is listed for this step.
Step 8: Glutaryl-CoA <=> Crotonoyl-CoA. Glutaryl-CoA + Electron-transferring flavoprotein <=> Crotonoyl-CoA + Reduced electron-transferring flavoprotein + CO2 (R02488, EC 1.3.8.6). Catalysed by glutaryl-CoA dehydrogenase: SMD14_02700, SMD14_03210, SMD14_05425, SMD14_07055, SMD14_17775, SMD14_17795.
Step 9: Crotonoyl-CoA <=> (S)-3-Hydroxybutanoyl-CoA. Reaction R03026 (SMD14_00410, SMD14_02685), as in step 26 of reaction sequence 46.
Step 10: (S)-3-Hydroxybutanoyl-CoA <=> Acetoacetyl-CoA. Reaction R01975. No gene is listed for this step.
Step 11: Acetoacetyl-CoA <=> Acetyl-CoA. Reaction R00238 (SMD14_02740, SMD14_09905, SMD14_10060, SMD14_14575, SMD14_00390, SMD14_08425), as in step 28 of reaction sequence 46.

Reaction sequence 57:
Step 1: Chorismate <=> Anthranilate. Chorismate + Ammonia <=> Anthranilate + Pyruvate + H2O (R00985, EC 4.1.3.27). Catalysed by anthranilate synthase component I: SMD14_08600. Alternatively: Chorismate + L-Glutamine <=> Anthranilate + Pyruvate + L-Glutamate (R00986, EC 4.1.3.27). Catalysed by anthranilate synthase component I: SMD14_08600.
Step 2: Anthranilate <=> N-(5-Phospho-D-ribosyl)anthranilate. N-(5-Phospho-D-ribosyl)anthranilate + Diphosphate <=> Anthranilate + 5-Phospho-alpha-D-ribose 1-diphosphate (R01073, EC 2.4.2.18). Catalysed by anthranilate phosphoribosyltransferase: trpD (SMD14_10335).
Step 3: N-(5-Phospho-D-ribosyl)anthranilate <=> 1-(2-Carboxyphenylamino)-1-deoxy-D-ribulose 5-phosphate (R03509, EC 5.3.1.24). Catalysed by phosphoribosylanthranilate isomerase: SMD14_18410; phosphoribosyl isomerase A: priA.
Step 4: 1-(2-Carboxyphenylamino)-1-deoxy-D-ribulose 5-phosphate <=> Indoleglycerol phosphate. 1-(2-Carboxyphenylamino)-1-deoxy-D-ribulose 5-phosphate <=> Indoleglycerol phosphate + CO2 + H2O (R03508, EC 4.1.1.48). Catalysed by indole-3-glycerol phosphate synthase: trpC (SMD14_08615).
Step 5: Indoleglycerol phosphate <=> L-Tryptophan. L-Serine + Indoleglycerol phosphate <=> L-Tryptophan + D-Glyceraldehyde 3-phosphate + H2O (R02722, EC 4.2.1.20). Catalysed by tryptophan synthase alpha chain: trpA (SMD14_08625); tryptophan synthase beta chain: trpB (SMD14_08620).

Reaction sequence 58:
Step 1: L-Glutamine <=> Carbamoyl phosphate. 2 ATP + L-Glutamine + HCO3- + H2O <=> 2 ADP + Orthophosphate + L-Glutamate + Carbamoyl phosphate (R00575, EC 6.3.5.5). Catalysed by carbamoyl-phosphate synthase large subunit: carB (SMD14_10625); carbamoyl-phosphate synthase small subunit: carA (SMD14_10630).
Step 2: Carbamoyl phosphate <=> N-Carbamoyl-L-aspartate. Carbamoyl phosphate + L-Aspartate <=> Orthophosphate + N-Carbamoyl-L-aspartate (R01397, EC 2.1.3.2). Catalysed by aspartate carbamoyltransferase catalytic subunit: SMD14_10645.
Step 3: N-Carbamoyl-L-aspartate <=> (S)-Dihydroorotate. (S)-Dihydroorotate + H2O <=> N-Carbamoyl-L-aspartate (R01993, EC 3.5.2.3). Catalysed by dihydroorotase: SMD14_10640.
Step 4: (S)-Dihydroorotate <=> Orotate. (S)-Dihydroorotate + Quinone <=> Orotate + Hydroquinone (R01868, EC 1.3.5.2). Catalysed by dihydroorotate dehydrogenase: SMD14_10400.
Step 5: Orotate + 5-Phospho-alpha-D-ribose 1-diphosphate <=> Orotidine 5'-phosphate. Orotidine 5'-phosphate + Diphosphate <=> Orotate + 5-Phospho-alpha-D-ribose 1-diphosphate (R01870, EC 2.4.2.10). Catalysed by orotate phosphoribosyltransferase: pyrE (SMD14_02765).
Step 6: Orotidine 5'-phosphate <=> UMP. Orotidine 5'-phosphate <=> UMP + CO2 (R00965, EC 4.1.1.23). Catalysed by orotidine-5'-phosphate decarboxylase: pyrF (SMD14_10620).

Reaction sequence 59 (genes listed for only part of it):
Step 1: Sulfur-carrier protein <=> Adenylyl-[sulfur-carrier protein]. Reaction R07459. No gene is listed for this step.
Step 2: Adenylyl-[sulfur-carrier protein] <=> Thiocarboxy-[sulfur-carrier protein]. Reaction R07461. No gene is listed for this step.
Step 3: New starting compound: Glycine <=> Iminoglycine. Glycine + Oxygen <=> Iminoglycine + Hydrogen peroxide (R07463, EC 1.4.3.19). Catalysed by glycine oxidase: thiO (SMD14_13610).
Step 4: 1-Deoxy-D-xylulose 5-phosphate + Iminoglycine + Thiocarboxy-[sulfur-carrier protein] <=> 2-[(2R,5Z)-2-Carboxy-4-methylthiazol-5(2H)-ylidene]ethyl phosphate. 1-Deoxy-D-xylulose 5-phosphate + Iminoglycine + Thiocarboxy-[sulfur-carrier protein] <=> 2-[(2R,5Z)-2-Carboxy-4-methylthiazol-5(2H)-ylidene]ethyl phosphate + Sulfur-carrier protein + 2 H2O (R10247, EC 2.8.1.10). Catalysed by thiazole synthase: SMD14_13600.
Step 5: 2-[(2R,5Z)-2-Carboxy-4-methylthiazol-5(2H)-ylidene]ethyl phosphate <=> 2-(2-Carboxy-4-methylthiazol-5-yl)ethyl phosphate. Reaction R09977. No gene is listed for this step.
Step 6: New starting compound: Aminoimidazole ribotide <=> 4-Amino-2-methyl-5-(phosphooxymethyl)pyrimidine. Aminoimidazole ribotide + S-Adenosyl-L-methionine <=> 4-Amino-2-methyl-5-(phosphooxymethyl)pyrimidine + 5'-Deoxyadenosine + L-Methionine + Formate + CO (R03472, EC 4.1.99.17). Catalysed by phosphomethylpyrimidine synthase: thiC (SMD14_12080).
Step 7: 4-Amino-2-methyl-5-(phosphooxymethyl)pyrimidine <=> 4-Amino-5-hydroxymethyl-2-methylpyrimidine diphosphate. ATP + 4-Amino-2-methyl-5-(phosphooxymethyl)pyrimidine <=> ADP + 4-Amino-5-hydroxymethyl-2-methylpyrimidine diphosphate (R04509, EC 2.7.4.7). Catalysed by hydroxymethylpyrimidine/phosphomethylpyrimidine kinase: thiD (SMD14_11630).
Step 8: 4-Amino-5-hydroxymethyl-2-methylpyrimidine diphosphate + 2-(2-Carboxy-4-methylthiazol-5-yl)ethyl phosphate <=> Thiamin monophosphate. 4-Amino-5-hydroxymethyl-2-methylpyrimidine diphosphate + 2-(2-Carboxy-4-methylthiazol-5-yl)ethyl phosphate <=> Thiamin monophosphate + Diphosphate + CO2 (R10712, EC 2.5.1.3). Catalysed by thiamine-phosphate pyrophosphorylase: thiE (SMD14_13615).
Step 9: Thiamin monophosphate <=> Thiamin diphosphate. ATP + Thiamin monophosphate <=> ADP + Thiamin diphosphate (R00617, EC 2.7.4.16). Catalysed by thiamine-monophosphate kinase: thiL (SMD14_12175).

Reaction sequence 60 (genes listed for only part of it):
Step 1: Acetyl-CoA + Oxaloacetate <=> Citrate. Reaction R00351 (SMD14_13765, SMD14_00425, SMD14_07800), as in step 1 of reaction sequence 3.
Step 2: Citrate <=> cis-Aconitate. Reaction R01325 (SMD14_08375, SMD14_09330), as in step 2 of reaction sequence 3.
Step 3: cis-Aconitate <=> Isocitrate. Reaction R01900 (SMD14_08375, SMD14_09330), as in step 2 of reaction sequence 3.
Step 4: Isocitrate <=> Glyoxylate. Isocitrate <=> Succinate + Glyoxylate (R00479, EC 4.1.3.1). Catalysed by isocitrate/methylisocitrate lyase: aceA.
Step 5: Acetyl-CoA + Glyoxylate <=> (S)-Malate. (S)-Malate + CoA <=> Acetyl-CoA + H2O + Glyoxylate (R00472, EC 2.3.3.9). Catalysed by malate synthase: aceB (SMD14_03105), aceB (SMD14_15900), aceB (SMD14_17040).
Step 6: (S)-Malate <=> Oxaloacetate. Reaction R00342. No gene is listed for this step.

Reaction sequence 61 (genes listed for only part of it):
Step 1: D-Glucose 1-phosphate <=> ADP-glucose. ATP + D-Glucose 1-phosphate <=> Diphosphate + ADP-glucose (R00948, EC 2.7.7.27). Catalysed by glucose-1-phosphate adenylyltransferase: glgC (SMD14_10040).
Step 2: ADP-glucose <=> Amylose. Reaction R02421. No gene is listed for this step.
Step 3: Amylose <=> Starch (R02110, EC 2.4.1.18). Catalysed by 1,4-alpha-glucan branching enzyme: SMD14_03820.
Step 4: Starch <=> Maltodextrin. Starch + n H2O <=> (n+1) Maltodextrin (R11261, EC 3.2.1.68). Catalysed by isoamylase: glgX (SMD14_14185).
Step 5: Maltodextrin <=> 1-alpha-D-[(1->4)-alpha-D-Glucosyl](n-1)-alpha-D-glucopyranoside (R01824, EC 5.4.99.15). Catalysed by (1->4)-alpha-D-glucan 1-alpha-D-glucosylmutase: treY (SMD14_14180).
Step 6: 1-alpha-D-[(1->4)-alpha-D-Glucosyl](n-1)-alpha-D-glucopyranoside <=> alpha,alpha-Trehalose. 1-alpha-D-[(1->4)-alpha-D-Glucosyl](n-1)-alpha-D-glucopyranoside + H2O <=> alpha,alpha-Trehalose + Maltodextrin (R11256, EC 3.2.1.141). Catalysed by maltooligosyltrehalose trehalohydrolase: treZ (SMD14_14175).

Reaction sequence 62 (genes listed for only part of it):
Step 1: L-Tryptophan <=> L-Formylkynurenine. L-Tryptophan + Oxygen <=> L-Formylkynurenine (R00678, EC 1.13.11.11). Catalysed by tryptophan 2,3-dioxygenase: kynA (SMD14_07350).
Step 2: L-Formylkynurenine <=> L-Kynurenine. Reaction R01959. No gene is listed for this step.
Step 3: L-Kynurenine <=> 3-Hydroxy-L-kynurenine. Reaction R01960. No gene is listed for this step.
Step 4: 3-Hydroxy-L-kynurenine <=> 3-Hydroxyanthranilate. 3-Hydroxy-L-kynurenine + H2O <=> 3-Hydroxyanthranilate + L-Alanine (R02668, EC 3.7.1.3). Catalysed by kynureninase: kynU (SMD14_07355).
Step 5: 3-Hydroxyanthranilate <=> 2-Amino-3-carboxymuconate semialdehyde. Reaction R02665. No gene is listed for this step.
Step 6: 2-Amino-3-carboxymuconate semialdehyde <=> Quinolinate. Quinolinate + H2O <=> 2-Amino-3-carboxymuconate semialdehyde (R04293). Non-enzymatic.
Step 7: Quinolinate <=> Nicotinate D-ribonucleotide. Reaction R03348 (nadC), as in step 3 of reaction sequence 23.
Step 8: Nicotinate D-ribonucleotide <=> Deamino-NAD+. Reaction R03005 (nadD), as in step 4 of reaction sequence 23.
Step 9: Deamino-NAD+ <=> NAD+. Reaction R00189 (nadE), as in step 5 of reaction sequence 23.

Reaction sequence 63 (genes listed for only part of it):
Step 1: Uracil <=> 5,6-Dihydrouracil. Reaction R00978 or R00977. No gene is listed for this step.
Step 2: 5,6-Dihydrouracil <=> 3-Ureidopropionate. 5,6-Dihydrouracil + H2O <=> 3-Ureidopropionate (R02269, EC 3.5.2.2). Catalysed by dihydropyrimidinase: SMD14_19740.
Step 3: 3-Ureidopropionate <=> beta-Alanine. 3-Ureidopropionate + H2O <=> beta-Alanine + CO2 + Ammonia (R00905, EC 3.5.1.6). Catalysed by beta-ureidopropionase / N-carbamoyl-L-amino-acid hydrolase: SMD14_00995, SMD14_20115.
Step 4: New starting compound: Thymine <=> (R)-5,6-Dihydrothymine. Reaction R01415 or R11026. No gene is listed for this step.
Step 5: (R)-5,6-Dihydrothymine <=> (R)-3-Ureidoisobutyrate. (R)-5,6-Dihydrothymine + H2O <=> (R)-3-Ureidoisobutyrate (R03055, EC 3.5.2.2). Catalysed by dihydropyrimidinase: SMD14_19740.
Step 6: (R)-3-Ureidoisobutyrate <=> (R)-3-Amino-2-methylpropanoate. (R)-3-Ureidoisobutyrate + H2O <=> (R)-3-Amino-2-methylpropanoate + CO2 + Ammonia (R04666, EC 3.5.1.6). Catalysed by beta-ureidopropionase / N-carbamoyl-L-amino-acid hydrolase: SMD14_00995, SMD14_20115.

Reaction sequence 64 (genes listed for only part of it):
Step 1: Sedoheptulose 7-phosphate <=> D-glycero-beta-D-manno-Heptose 7-phosphate (R05645, EC 5.3.1.28). Catalysed by D-sedoheptulose 7-phosphate isomerase: SMD14_02380.
Step 2: D-glycero-beta-D-manno-Heptose 7-phosphate <=> D-glycero-beta-D-manno-Heptose 1,7-bisphosphate. ATP + D-glycero-beta-D-manno-Heptose 7-phosphate <=> ADP + D-glycero-beta-D-manno-Heptose 1,7-bisphosphate (R05646, EC 2.7.1.167). Catalysed by D-beta-D-heptose 7-phosphate kinase / D-beta-D-heptose 1-phosphate adenosyltransferase: SMD14_02385, rfaE2 (SMD14_02400).
Step 3: D-glycero-beta-D-manno-Heptose 1,7-bisphosphate <=> D-glycero-beta-D-manno-Heptose 1-phosphate. D-glycero-beta-D-manno-Heptose 1,7-bisphosphate + H2O <=> D-glycero-beta-D-manno-Heptose 1-phosphate + Orthophosphate (R05647, EC 3.1.3.82). Catalysed by D-glycero-D-manno-heptose 1,7-bisphosphate phosphatase: SMD14_02360.
Step 4: D-glycero-beta-D-manno-Heptose 1-phosphate <=> ADP-D-glycero-beta-D-manno-heptose. ATP + D-glycero-beta-D-manno-Heptose 1-phosphate <=> Diphosphate + ADP-D-glycero-beta-D-manno-heptose (R05644, EC 2.7.7.70). Catalysed by D-beta-D-heptose 7-phosphate kinase / D-beta-D-heptose 1-phosphate adenosyltransferase: SMD14_02385, rfaE2.
Step 5: ADP-D-glycero-beta-D-manno-heptose <=> ADP-L-glycero-beta-D-manno-heptose. Reaction R05176. No gene is listed for this step.

Reaction sequence 65 (genes listed for only part of it):
Step 1: L-Valine <=> 3-Methyl-2-oxobutanoic acid. Reaction R01214 (SMD14_12275), as in step 5 of reaction sequence 4.
Step 2: 3-Methyl-2-oxobutanoic acid <=> 2-Dehydropantoate. 5,10-Methylenetetrahydrofolate + 3-Methyl-2-oxobutanoic acid + H2O <=> Tetrahydrofolate + 2-Dehydropantoate (R01226, EC 2.1.2.11). Catalysed by 3-methyl-2-oxobutanoate hydroxymethyltransferase: panB (SMD14_08140).
Step 3: 2-Dehydropantoate <=> (R)-Pantoate. Reaction R02472. No gene is listed for this step.
Step 4: New starting compound: L-Aspartate <=> beta-Alanine. L-Aspartate <=> beta-Alanine + CO2 (R00489, EC 4.1.1.11). Catalysed by aspartate 1-decarboxylase: panD (SMD14_19045).
Step 5: (R)-Pantoate + beta-Alanine <=> Pantothenate. ATP + (R)-Pantoate + beta-Alanine <=> AMP + Diphosphate + Pantothenate (R02473, EC 6.3.2.1). Catalysed by pantoate--beta-alanine ligase: panC (SMD14_01465).

Reaction sequence 66 (genes listed for only part of it):
Step 1: Xanthine <=> Urate. Reaction R02103 or R02107. No gene is listed for this step.
Step 2: Urate <=> 5-Hydroxyisourate. Urate + Oxygen + H2O <=> 5-Hydroxyisourate + Hydrogen peroxide (R02106, EC 1.7.3.3). Catalysed by urate oxidase: pucL (SMD14_17020).
Step 3: 5-Hydroxyisourate <=> 5-Hydroxy-2-oxo-4-ureido-2,5-dihydro-1H-imidazole-5-carboxylate. 5-Hydroxyisourate + H2O <=> 5-Hydroxy-2-oxo-4-ureido-2,5-dihydro-1H-imidazole-5-carboxylate (R06601, EC 3.5.2.17). Catalysed by 5-hydroxyisourate hydrolase: uraH (SMD14_18305).
Step 4: 5-Hydroxy-2-oxo-4-ureido-2,5-dihydro-1H-imidazole-5-carboxylate <=> (S)-Allantoin. 5-Hydroxy-2-oxo-4-ureido-2,5-dihydro-1H-imidazole-5-carboxylate <=> (S)-Allantoin + CO2 (R06604, EC 4.1.1.97). Catalysed by 2-oxo-4-hydroxy-4-carboxy-5-ureidoimidazoline decarboxylase: uraD (SMD14_18300).
Step 5: (S)-Allantoin <=> Allantoate. (S)-Allantoin + H2O <=> Allantoate (R02425, EC 3.5.2.5). Catalysed by allantoinase: allB (SMD14_18265).
Step 6: Allantoate <=> Urea. Reaction R02422. No gene is listed for this step.

Reaction sequence 67 (genes listed for only part of it):
Step 1: Acetyl-CoA <=> Malonyl-CoA. ATP + Acetyl-CoA + HCO3- <=> ADP + Orthophosphate + Malonyl-CoA (R00742, EC 6.4.1.2). Catalysed by acetyl-CoA/propionyl-CoA/long-chain acyl-CoA carboxylase, biotin carboxylase, biotin carboxyl carrier protein: SMD14_01090, SMD14_06670.
Step 2: Malonyl-CoA <=> Malonyl-[acyl-carrier protein]. Malonyl-CoA + Acyl-carrier protein <=> CoA + Malonyl-[acyl-carrier protein] (R01626, EC 2.3.1.39). Catalysed by [acyl-carrier-protein] S-malonyltransferase: SMD14_11975.
Step 3: From the substrate of step 1: Acetyl-CoA <=> Acetyl-[acyl-carrier protein]. Reaction R01624. No gene is listed for this step.
Step 4: Acetyl-[acyl-carrier protein] + Malonyl-[acyl-carrier protein] <=> Acetoacetyl-[acp]. Acetyl-[acyl-carrier protein] + Malonyl-[acyl-carrier protein] <=> Acetoacetyl-[acp] + CO2 + Acyl-carrier protein (R04355, EC 2.3.1.179). Catalysed by 3-oxoacyl-[acyl-carrier-protein] synthase II: SMD14_01665, SMD14_11990.
* Alternative to steps 3-4: Acetyl-CoA + Malonyl-[acyl-carrier protein] <=> Acetoacetyl-[acp]. Acetyl-CoA + Malonyl-[acyl-carrier protein] <=> Acetoacetyl-[acp] + CoA + CO2 (R10707, EC 2.3.1.180). Catalysed by 3-oxoacyl-[acyl-carrier-protein] synthase III: SMD14_11980.

Reaction sequence 68 (genes listed for only part of it):
Step 1: GTP <=> (8S)-3',8-Cyclo-7,8-dihydroguanosine 5'-triphosphate. GTP + S-Adenosyl-L-methionine + Reduced acceptor <=> (8S)-3',8-Cyclo-7,8-dihydroguanosine 5'-triphosphate + 5'-Deoxyadenosine + L-Methionine + Acceptor (R09394, EC 4.1.99.22). Catalysed by GTP 3',8-cyclase: moaA (SMD14_07390).
Step 2: (8S)-3',8-Cyclo-7,8-dihydroguanosine 5'-triphosphate <=> Precursor Z. (8S)-3',8-Cyclo-7,8-dihydroguanosine 5'-triphosphate + H2O <=> Precursor Z + Diphosphate (R11372, EC 4.6.1.17). Catalysed by cyclic pyranopterin monophosphate synthase: moaC (SMD14_07405).
Step 3: Precursor Z <=> Molybdopterin. Precursor Z + 2 Thiocarboxy-[sulfur-carrier protein] <=> Molybdopterin + 2 Sulfur-carrier protein (R09395, EC 2.8.1.12). Catalysed by molybdopterin synthase catalytic subunit: SMD14_07415.
Step 4: Molybdopterin <=> Adenylated molybdopterin. Reaction R09726. No gene is listed for this step.
Step 5: Adenylated molybdopterin <=> Molybdoenzyme molybdenum cofactor. Adenylated molybdopterin + Molybdate <=> Molybdoenzyme molybdenum cofactor + AMP + H2O (R09735, EC 2.10.1.1). Catalysed by molybdopterin molybdotransferase: SMD14_04115, SMD14_07400.

Reaction sequence 69 (genes listed for only part of it):
Step 1: AMP <=> IMP. Reaction R00181. No gene is listed for this step.
Step 2: IMP <=> Inosine. IMP + H2O <=> Inosine + Orthophosphate (R01126, EC 3.1.3.5). Catalysed by 5'-nucleotidase: SMD14_02785.
Step 3: From the substrate of step 1: AMP <=> Adenosine. AMP + H2O <=> Adenosine + Orthophosphate (R00183, EC 3.1.3.5). Catalysed by 5'-nucleotidase: SMD14_02785.
Step 4: Adenosine <=> Inosine. Adenosine + H2O <=> Inosine + Ammonia (R01560, EC 3.5.4.4). Catalysed by adenosine deaminase: SMD14_06090; purine-nucleoside/S-methyl-5'-thioadenosine phosphorylase / adenosine deaminase: SMD14_08065.
Step 5: Inosine <=> Hypoxanthine. Inosine + Orthophosphate <=> Hypoxanthine + alpha-D-Ribose 1-phosphate (R01863, EC 2.4.2.1). Catalysed by purine-nucleoside phosphorylase: SMD14_06600; purine-nucleoside/S-methyl-5'-thioadenosine phosphorylase / adenosine deaminase: SMD14_08065.
Step 6: Hypoxanthine <=> Xanthine. Reaction R01768 or R01769. No gene is listed for this step.
Step 7: Xanthine <=> Urate. Reaction R02103 or R02107. No gene is listed for this step.

Reaction sequence 70 (genes listed for only part of it):
Step 1: Decaprenol phosphate + UDP-N-acetyl-D-glucosamine <=> GlcNAc-pyrophosphoryldecaprenol. UDP-N-acetyl-D-glucosamine + Decaprenol phosphate <=> UMP + GlcNAc-pyrophosphoryldecaprenol (R12075, EC 2.7.8.35). Catalysed by UDP-GlcNAc:undecaprenyl-phosphate/decaprenyl-phosphate GlcNAc-1-phosphate transferase: SMD14_12665.
Step 2: GlcNAc-pyrophosphoryldecaprenol + dTDP-L-rhamnose <=> Rhamnosyl-N-acetyl-glucosaminyl-decaprenyl diphosphate. Reaction R12077. No gene is listed for this step.
Step 3: Rhamnosyl-N-acetyl-glucosaminyl-decaprenyl diphosphate + UDP-alpha-D-galactofuranose <=> Glycolipid 3. UDP-alpha-D-galactofuranose + Rhamnosyl-N-acetyl-glucosaminyl-decaprenyl diphosphate <=> UDP + Glycolipid 3 (R12078, EC 2.4.1.287). Catalysed by rhamnopyranosyl-N-acetylglucosaminyl-diphospho-decaprenol beta-1,3/1,4-galactofuranosyltransferase: SMD14_12670.
Step 4: Glycolipid 3 <=> Glycolipid 4. UDP-alpha-D-galactofuranose + Glycolipid 3 <=> UDP + Glycolipid 4 (R12079, EC 2.4.1.287). Catalysed by rhamnopyranosyl-N-acetylglucosaminyl-diphospho-decaprenol beta-1,3/1,4-galactofuranosyltransferase: SMD14_12670.
Step 5: Glycolipid 4 <=> Glycolipid 5. UDP-alpha-D-galactofuranose + Glycolipid 4 <=> UDP + Glycolipid 5 (R12080, EC 2.4.1.288). Catalysed by galactofuranosylgalactofuranosylrhamnosyl-N-acetylglucosaminyl-diphospho-decaprenol beta-1,5/1,6-galactofuranosyltransferase: SMD14_13205.

Reaction sequence 71:
Step 1: Chorismate <=> Prephenate (R01715, EC 5.4.99.5). Catalysed by chorismate mutase: SMD14_13340.
Step 2: Prephenate <=> Phenylpyruvate. Prephenate <=> Phenylpyruvate + H2O + CO2 (R01373, EC 4.2.1.51). Catalysed by prephenate dehydratase: pheA (SMD14_01340), SMD14_18620.
Step 3: Phenylpyruvate <=> L-Phenylalanine. L-Phenylalanine + 2-Oxoglutarate <=> Phenylpyruvate + L-Glutamate (R00694, EC 2.6.1.1, 2.6.1.9). Catalysed by aspartate aminotransferase: SMD14_07315, SMD14_14630; histidinol-phosphate aminotransferase: hisC, SMD14_07530, SMD14_18115, SMD14_19625.

Reaction sequence 72:
Step 1: Chorismate <=> Prephenate. Reaction R01715 (SMD14_13340), as in step 1 of reaction sequence 71.
Step 2: Prephenate <=> 3-(4-Hydroxyphenyl)pyruvate. Prephenate + NAD+ <=> 3-(4-Hydroxyphenyl)pyruvate + CO2 + NADH + H+ (R01728, EC 1.3.1.12). Catalysed by prephenate dehydrogenase: SMD14_07860.
Step 3: 3-(4-Hydroxyphenyl)pyruvate <=> L-Tyrosine. L-Tyrosine + 2-Oxoglutarate <=> 3-(4-Hydroxyphenyl)pyruvate + L-Glutamate (R00734, EC 2.6.1.1, 2.6.1.9). Catalysed by aspartate aminotransferase: SMD14_07315, SMD14_14630; histidinol-phosphate aminotransferase: hisC, SMD14_07530, SMD14_18115, SMD14_19625.

Reaction sequence 73 (genes listed for only part of it):
Step 1: L-Glutamate <=> 4-Aminobutanoate. Reaction R00261. No gene is listed for this step.
Step 2: 4-Aminobutanoate <=> Succinate semialdehyde. 4-Aminobutanoate + 2-Oxoglutarate <=> Succinate semialdehyde + L-Glutamate (R01648, EC 2.6.1.19). Catalysed by 4-aminobutyrate aminotransferase: SMD14_00225, SMD14_00265; 4-aminobutyrate aminotransferase / (S)-3-amino-2-methylpropionate transaminase / 5-aminovalerate transaminase: gabT.
Step 3: Succinate semialdehyde <=> Succinate. Succinate semialdehyde + NAD+ + H2O <=> Succinate + NADH + H+ (R00713, EC 1.2.1.16). Catalysed by succinate-semialdehyde dehydrogenase / glutarate-semialdehyde dehydrogenase: SMD14_00215, SMD14_00385, SMD14_04615, SMD14_06440. Alternatively: Succinate semialdehyde + NADP+ + H2O <=> Succinate + NADPH + H+ (R00714, EC 1.2.1.16, 1.2.1.79). Catalysed by succinate-semialdehyde dehydrogenase / glutarate-semialdehyde dehydrogenase: SMD14_00215, SMD14_00385, SMD14_04615, SMD14_06440.

Reaction sequence 74:
Step 1: Dimethylallyl diphosphate + Isopentenyl diphosphate <=> Geranyl diphosphate. Dimethylallyl diphosphate + Isopentenyl diphosphate <=> Diphosphate + Geranyl diphosphate (R01658, EC 2.5.1.1). Catalysed by geranylgeranyl diphosphate synthase, type I: SMD14_07980.
Step 2: Geranyl diphosphate + Isopentenyl diphosphate <=> trans,trans-Farnesyl diphosphate. Geranyl diphosphate + Isopentenyl diphosphate <=> Diphosphate + trans,trans-Farnesyl diphosphate (R02003, EC 2.5.1.10). Catalysed by geranylgeranyl diphosphate synthase, type I: SMD14_07980.
Step 3: trans,trans-Farnesyl diphosphate + Isopentenyl diphosphate <=> Geranylgeranyl diphosphate. trans,trans-Farnesyl diphosphate + Isopentenyl diphosphate <=> Diphosphate + Geranylgeranyl diphosphate (R02061, EC 2.5.1.29). Catalysed by geranylgeranyl diphosphate synthase, type I: SMD14_07980.

Reaction sequence 75 (genes listed for only part of it):
Step 1: L-Methionine <=> S-Adenosyl-L-methionine. Orthophosphate + Diphosphate + S-Adenosyl-L-methionine <=> ATP + L-Methionine + H2O (R00177, EC 2.5.1.6). Catalysed by S-adenosylmethionine synthetase: metK (SMD14_10595).
Step 2: S-Adenosyl-L-methionine <=> S-Adenosyl-L-homocysteine. Reaction R04858. No gene is listed for this step.
Step 3: S-Adenosyl-L-homocysteine <=> L-Homocysteine. S-Adenosyl-L-homocysteine + H2O <=> Adenosine + L-Homocysteine (R00192, EC 3.13.2.1). Catalysed by adenosylhomocysteinase: ahcY (SMD14_06400).
Step 4: L-Serine + L-Homocysteine <=> L-Cystathionine. L-Serine + L-Homocysteine <=> L-Cystathionine + H2O (R01290, EC 4.2.1.22). Catalysed by cystathionine beta-synthase: SMD14_14885.

Reaction sequence 76 (genes listed for only part of it):
Step 1: Sulfate <=> Adenylyl sulfate. ATP + Sulfate <=> Diphosphate + Adenylyl sulfate (R00529, EC 2.7.7.4). Catalysed by sulfate adenylyltransferase subunit 1: SMD14_15195; sulfate adenylyltransferase subunit 2: cysD (SMD14_15200).
Step 2: Adenylyl sulfate <=> 3'-Phosphoadenylyl sulfate. Reaction R00509. No gene is listed for this step.
Step 3: 3'-Phosphoadenylyl sulfate <=> Sulfite. Thioredoxin + 3'-Phosphoadenylyl sulfate <=> Thioredoxin disulfide + Sulfite + Adenosine 3',5'-bisphosphate (R02021, EC 1.8.4.8). Catalysed by phosphoadenosine phosphosulfate reductase: SMD14_15205.
Step 4: Sulfite <=> Hydrogen sulfide. Hydrogen sulfide + 6 Oxidized ferredoxin + 3 H2O <=> Sulfite + 6 Reduced ferredoxin + 6 H+ (R00859, EC 1.8.7.1). Catalysed by sulfite reductase (ferredoxin): SMD14_15210.

Reaction sequence 77 (genes listed for only part of it):
Step 1: Pyruvate <=> (R)-2-Methylmalate. Reaction R07399. No gene is listed for this step.
Step 2: (R)-2-Methylmalate <=> 2-Methylmaleate. (R)-2-Methylmalate <=> 2-Methylmaleate + H2O (R03896, EC 4.2.1.35). Catalysed by 3-isopropylmalate/(R)-2-methylmalate dehydratase large subunit: leuC; 3-isopropylmalate/(R)-2-methylmalate dehydratase small subunit: leuD.
Step 3: 2-Methylmaleate <=> D-erythro-3-Methylmalate. 2-Methylmaleate + H2O <=> D-erythro-3-Methylmalate (R03898, EC 4.2.1.35). Catalysed by 3-isopropylmalate/(R)-2-methylmalate dehydratase large subunit: leuC; 3-isopropylmalate/(R)-2-methylmalate dehydratase small subunit: leuD.
Step 4: D-erythro-3-Methylmalate <=> 2-Oxobutanoate. 2-Oxobutanoate + CO2 + NADH + H+ <=> D-erythro-3-Methylmalate + NAD+ (R00994, EC 1.1.1.85). Catalysed by 3-isopropylmalate dehydrogenase: SMD14_12280.

Reaction sequence 78 (genes listed for only part of it):
Step 1: Catechol <=> cis,cis-Muconate. Catechol + Oxygen <=> cis,cis-Muconate (R00817, EC 1.13.11.1). Catalysed by catechol 1,2-dioxygenase: catA (SMD14_09415).
Step 2: cis,cis-Muconate <=> (S)-5-Oxo-2,5-dihydrofuran-2-acetate. Reaction R06989. No gene is listed for this step.
Step 3: (S)-5-Oxo-2,5-dihydrofuran-2-acetate <=> 2-Oxo-2,3-dihydrofuran-5-acetate (R06990, EC 5.3.3.4). Catalysed by muconolactone D-isomerase: catC (SMD14_09445).
Step 4: 2-Oxo-2,3-dihydrofuran-5-acetate <=> 3-Oxoadipate. 2-Oxo-2,3-dihydrofuran-5-acetate + H2O <=> 3-Oxoadipate (R02991, EC 3.1.1.24). Catalysed by 3-oxoadipate enol-lactonase: SMD14_19810.

Reaction sequence 79 (genes listed for only part of it):
Step 1: GMP <=> Guanosine. GMP + H2O <=> Guanosine + Orthophosphate (R01227, EC 3.1.3.5). Catalysed by 5'-nucleotidase: SMD14_02785.
Step 2: Guanosine <=> Guanine. Guanosine + Orthophosphate <=> Guanine + alpha-D-Ribose 1-phosphate (R02147, EC 2.4.2.1). Catalysed by purine-nucleoside phosphorylase: SMD14_06600; purine-nucleoside/S-methyl-5'-thioadenosine phosphorylase / adenosine deaminase: SMD14_08065.
Step 3: Guanine <=> Xanthine. Guanine + H2O <=> Xanthine + Ammonia (R01676, EC 3.5.4.3). Catalysed by guanine deaminase: SMD14_07305, SMD14_17005.
Step 4: Xanthine <=> Urate. Reaction R02103 or R02107. No gene is listed for this step.

Reaction sequence 80 (genes listed for only part of it):
Step 1: 5-(2-Hydroxyethyl)-4-methylthiazole <=> 4-Methyl-5-(2-phosphooxyethyl)thiazole. Reaction R04448. No gene is listed for this step.
Step 2: New starting compound: 4-Amino-5-hydroxymethyl-2-methylpyrimidine <=> 4-Amino-2-methyl-5-(phosphooxymethyl)pyrimidine. ATP + 4-Amino-5-hydroxymethyl-2-methylpyrimidine <=> ADP + 4-Amino-2-methyl-5-(phosphooxymethyl)pyrimidine (R03471, EC 2.7.1.49). Catalysed by hydroxymethylpyrimidine/phosphomethylpyrimidine kinase: thiD.
Step 3: 4-Amino-2-methyl-5-(phosphooxymethyl)pyrimidine <=> 4-Amino-5-hydroxymethyl-2-methylpyrimidine diphosphate. Reaction R04509 (thiD), as in step 7 of reaction sequence 59.
Step 4: 4-Amino-5-hydroxymethyl-2-methylpyrimidine diphosphate + 4-Methyl-5-(2-phosphooxyethyl)thiazole <=> Thiamin monophosphate. 4-Amino-5-hydroxymethyl-2-methylpyrimidine diphosphate + 4-Methyl-5-(2-phosphooxyethyl)thiazole <=> Diphosphate + Thiamin monophosphate (R03223, EC 2.5.1.3). Catalysed by thiamine-phosphate pyrophosphorylase: thiE.

Reaction sequence 81:
Step 1: Sedoheptulose 7-phosphate <=> D-glycero-alpha-D-manno-Heptose 7-phosphate (R09769, EC 5.3.1.28). Catalysed by D-sedoheptulose 7-phosphate isomerase: SMD14_02380.

This pathway is Metabolic pathways - Pseudarthrobacter oxydans.
KEGG pathway pok01100
